76123.5 (emmamglass/PATHGENN): Glycerophospholipid metabolism
Organism: Hoylesella enoeca
9 reactions and 8 genes.
The model file names no subsystems; reactions are grouped by the subsystem or pathway that their identifiers have in BiGG, VMH, KEGG or MetaCyc, so a group may be only a fragment of its pathway.
Gene identifiers with a prefix, such as peo:AS203_01940, appear to be sequence matches in KEGG and can belong to other species.

reaction | equation | compartment | EC | gene rule | PMID
CTP:phosphatidate cytidyltransferase | 1,2-diacyl-sn-glycerol 3-phosphate + CTP <-> CDP-diacylglycerol + PPi | cytosol | 2.7.7.41 | peo:AS203_01940 | -
Phosphatidylglycerophosphate phosphohydrolase | Phosphatidylglycerophosphate + H2O <-> Phosphatidylglycerol + Phosphate | cytosol | 3.1.3.27 | peo:AS203_10460 or pit:PIN17_A0288 | -
cardiolipin synthase | 2 Phosphatidylglycerol <-> Glycerol + Cardiolipin | cytosol | 2.7.8.- | peo:AS203_09770 or peo:AS203_00890 | -
Phsophatidyl-L-serine carboxy-lyase | ps_BS + H+ <-> CO2 + Phosphatidylethanolamine | cytosol | 4.1.1.65 | peo:AS203_01455 | -
S-Adenosyl-L-methionine:phosphatidylethanolamine N-methyltransferase | Phosphatidylethanolamine + S-Adenosyl-L-methionine <-> Phosphatidyl-N-methylethanolamine + S-Adenosyl-homocysteine + H+ | cytosol | 2.1.1.17 | atf:Ach5_02760 | -
S-Adenosyl-L-Methionine:Phosphatidyl-N-Dimethylethanolamine N-Methyltransferase | Phosphatidyl-N-dimethylethanolamine + S-Adenosyl-L-methionine <-> Lecithin + S-Adenosyl-homocysteine + H+ | cytosol | 2.1.1.71 | atf:Ach5_02760 | -
Phosphatidyl-N-Methylethanolamine N-Methyltransferase | S-Adenosyl-L-methionine + Phosphatidyl-N-methylethanolamine <-> S-Adenosyl-homocysteine + H+ + Phosphatidyl-N-dimethylethanolamine | cytosol | 2.1.1.71 | atf:Ach5_02760 | -
1.1.1.8-RXN | Glycerol-3-phosphate + NAD <-> NADH + H+ + Glycerone-phosphate | cytosol | 1.1.1.8, 1.1.1.94 | peo:AS203_06570 | -
Glycerol-3-Phosphate Dehydrogenase (Nad(P)+)-(Nadp) | NADP + Glycerol-3-phosphate <-> NADPH + H+ + Glycerone-phosphate | cytosol | 1.1.1.94 | peo:AS203_06570 | -

Genes: peo:AS203_01940, atf:Ach5_02760, peo:AS203_10460, pit:PIN17_A0288, peo:AS203_01455, peo:AS203_06570, peo:AS203_09770, peo:AS203_00890